Transport, periplasmatic in Escherichia coli DEC3C (part 1 of 6)
Subsystem of AGORA2 Escherichia coli DEC3C, a genome-scale metabolic model of Escherichia coli DEC3C, version 2.01. It holds 1140 reactions.

- 1,5-Diaminopentane [extracellular space] ⇌ 1,5-Diaminopentane [periplasm]. 1,5-Diaminopentane diffusion extracellular to periplasm, no gene assigned.
- 1,5-Diaminopentane [cytosol] + H+ [periplasm] + L-lysine [periplasm] ⇌ 1,5-Diaminopentane [periplasm] + H+ [cytosol] + L-lysine [cytosol]. Lysine/Cadaverine antiporter, periplasmatic, no gene assigned.
- H+ [periplasm] + L-lysine [periplasm] ⇌ H+ [cytosol] + L-lysine [cytosol]. L-lysine reversible transport via proton symport, periplasmatic, no gene assigned.
- H+ [periplasm] + L-lysine [cytosol] → H+ [cytosol] + L-lysine [periplasm]. L-lysine transport out via proton antiport (cytoplasm to extracellular), periplasmatic, no gene assigned.
- L-lysine [extracellular space] ⇌ L-lysine [periplasm]. L-lysine diffusion extracellular to periplasm, no gene assigned.
- 1,5-Diaminopentane [cytosol] → 1,5-Diaminopentane [periplasm]. 1,5-Diaminopentane (cadaverine) export, periplasmatic, no gene assigned.
- 1-hydroxy S-ibuprofen-glucuronide [extracellular space] ⇌ 1-hydroxy S-ibuprofen-glucuronide [periplasm]. 1-hydroxy S-ibuprofen-glucuronide diffusion extracellular to periplasm, no gene assigned.
- 1-hydroxy S-ibuprofen-glucuronide [periplasm] + H+ [periplasm] → 1-hydroxy S-ibuprofen-glucuronide [cytosol] + H+ [cytosol]. Glucuronate transport in via proton symport (in),1-hydroxy S-ibuprofen-glucuronide, periplasmatic, no gene assigned.
- 1-hydroxy S-ibuprofen [cytosol] → 1-hydroxy S-ibuprofen [periplasm]. beta-glucuronidase reaction product export,1-hydroxy S-ibuprofen, periplasmatic, no gene assigned.
- 1-hydroxy S-ibuprofen [extracellular space] ⇌ 1-hydroxy S-ibuprofen [periplasm]. 1-hydroxy S-ibuprofen diffusion extracellular to periplasm, no gene assigned.
- 1-OH-midazolam-glucuronide [extracellular space] ⇌ 1-OH-midazolam-glucuronide [periplasm]. 1-OH-midazolam-glucuronide diffusion extracellular to periplasm, no gene assigned.
- 1-OH-midazolam-glucuronide [periplasm] + H+ [periplasm] → 1-OH-midazolam-glucuronide [cytosol] + H+ [cytosol]. Glucuronate transport in via proton symport 1-OH-midazolam-glucuronide, periplasmatic, no gene assigned.
- 1-OH-midazolam [cytosol] → 1-OH-midazolam [periplasm]. beta-glucuronidase reaction product export 1-OH-midazolam, periplasmatic, no gene assigned.
- 1-OH-midazolam [extracellular space] ⇌ 1-OH-midazolam [periplasm]. 1-OH-midazolam diffusion extracellular to periplasm, no gene assigned.
- 2-Dehydro-3-deoxy-D-gluconate [extracellular space] ⇌ 2-Dehydro-3-deoxy-D-gluconate [periplasm]. 2-Dehydro-3-deoxy-D-gluconate diffusion extracellular to periplasm, no gene assigned.
- 2-Dehydro-3-deoxy-D-gluconate [periplasm] + H+ [periplasm] ⇌ 2-Dehydro-3-deoxy-D-gluconate [cytosol] + H+ [cytosol]. 2-dehydro-3-deoxy-D-gluconate transport via proton symport, reversible, periplasmatic, no gene assigned.
- 2-Demethylmenaquinone 8 [extracellular space] ⇌ 2-Demethylmenaquinone 8 [periplasm]. 2-Demethylmenaquinone 8 diffusion extracellular to periplasm, no gene assigned.
- 2-Demethylmenaquinone 8 [periplasm] + ATP [cytosol] + H2O [cytosol] → 2-Demethylmenaquinone 8 [cytosol] + ADP [cytosol] + H+ [cytosol] + phosphate [cytosol]. 2-Demethylmenaquinone 8 uptake via ABC transporter, periplasmatic, no gene assigned.
- 2-hydroxy-atorvastatin-acyl-glucuronide [extracellular space] ⇌ 2-hydroxy-atorvastatin-acyl-glucuronide [periplasm]. 2-hydroxy-atorvastatin-acyl-glucuronide diffusion extracellular to periplasm, no gene assigned.
- 2-hydroxy-atorvastatin-acyl-glucuronide [periplasm] + H+ [periplasm] → 2-hydroxy-atorvastatin-acyl-glucuronide [cytosol] + H+ [cytosol]. Glucuronate transport in via proton symport 2-hydroxy-atorvastatin-acyl-glucuronide, periplasmatic, no gene assigned.
- 2-hydroxy-atorvastatin-acid / ortho-hydroxy-atorvastatin acid [cytosol] → 2-hydroxy-atorvastatin-acid / ortho-hydroxy-atorvastatin acid [periplasm]. beta-glucuronidase reaction product export 2-hydroxy-atorvastatin-acid / ortho-hydroxy-atorvastatin acid, periplasmatic, no gene assigned.
- 2-hydroxy-atorvastatin-acid / ortho-hydroxy-atorvastatin acid [extracellular space] ⇌ 2-hydroxy-atorvastatin-acid / ortho-hydroxy-atorvastatin acid [periplasm]. 2-hydroxy-atorvastatin-acid / ortho-hydroxy-atorvastatin acid diffusion extracellular to periplasm, no gene assigned.
- 2-hydroxy-atorvastatin-lactone-glucuronide [extracellular space] ⇌ 2-hydroxy-atorvastatin-lactone-glucuronide [periplasm]. 2-hydroxy-atorvastatin-lactone-glucuronide diffusion extracellular to periplasm, no gene assigned.
- 2-hydroxy-atorvastatin-lactone-glucuronide [periplasm] + H+ [periplasm] → 2-hydroxy-atorvastatin-lactone-glucuronide [cytosol] + H+ [cytosol]. Glucuronate transport in via proton symport 2-hydroxy-atorvastatin-lactone-glucuronide, periplasmatic, no gene assigned.
- 2-hydroxy-atorvastatin-lactone / ortho-hydroxy-atorvastatin lactone [cytosol] → 2-hydroxy-atorvastatin-lactone / ortho-hydroxy-atorvastatin lactone [periplasm]. beta-glucuronidase reaction product export 2-hydroxy-atorvastatin-lactone / ortho-hydroxy-atorvastatin lactone, periplasmatic, no gene assigned.
- 2-hydroxy-atorvastatin-lactone / ortho-hydroxy-atorvastatin lactone [extracellular space] ⇌ 2-hydroxy-atorvastatin-lactone / ortho-hydroxy-atorvastatin lactone [periplasm]. 2-hydroxy-atorvastatin-lactone / ortho-hydroxy-atorvastatin lactone diffusion extracellular to periplasm, no gene assigned.
- 2-hydroxy S-ibuprofen-glucuronide [extracellular space] ⇌ 2-hydroxy S-ibuprofen-glucuronide [periplasm]. 2-hydroxy S-ibuprofen-glucuronide diffusion extracellular to periplasm, no gene assigned.
- 2-hydroxy S-ibuprofen-glucuronide [periplasm] + H+ [periplasm] → 2-hydroxy S-ibuprofen-glucuronide [cytosol] + H+ [cytosol]. Glucuronate transport in via proton symport (in),2-hydroxy S-ibuprofen-glucuronide, periplasmatic, no gene assigned.
- 2-hydroxy-S-ibuprofen [cytosol] → 2-hydroxy-S-ibuprofen [periplasm]. beta-glucuronidase reaction product export,2-hydroxy-S-ibuprofen, periplasmatic, no gene assigned.
- 2-hydroxy-S-ibuprofen [extracellular space] ⇌ 2-hydroxy-S-ibuprofen [periplasm]. 2-hydroxy-S-ibuprofen diffusion extracellular to periplasm, no gene assigned.
- 2-Oxobutanoate [extracellular space] ⇌ 2-Oxobutanoate [periplasm]. 2-Oxobutanoate diffusion extracellular to periplasm, no gene assigned.
- 2-Oxobutanoate [periplasm] + H+ [periplasm] ⇌ 2-Oxobutanoate [cytosol] + H+ [cytosol]. 2-Oxobutanoate transport via proton symport, reversible, periplasmatic, no gene assigned.
- 2-Hydroxy Carbamazepine Glucuronide [extracellular space] ⇌ 2-Hydroxy Carbamazepine Glucuronide [periplasm]. 2-Hydroxy Carbamazepine Glucuronide diffusion extracellular to periplasm, no gene assigned.
- 2-Hydroxy Carbamazepine Glucuronide [periplasm] + H+ [periplasm] → 2-Hydroxy Carbamazepine Glucuronide [cytosol] + H+ [cytosol]. Glucuronate transport in via proton symport 2-Hydroxy Carbamazepine Glucuronide, periplasmatic, no gene assigned.
- 2-Hydroxycarbamazepine [cytosol] → 2-Hydroxycarbamazepine [periplasm]. beta-glucuronidase reaction product export 2-Hydroxycarbamazepine, periplasmatic, no gene assigned.
- 2-Hydroxycarbamazepine [extracellular space] ⇌ 2-Hydroxycarbamazepine [periplasm]. 2-Hydroxycarbamazepine diffusion extracellular to periplasm, no gene assigned.
- 2-Hydroxymetronidazole Glucuronide [extracellular space] ⇌ 2-Hydroxymetronidazole Glucuronide [periplasm]. 2-Hydroxymetronidazole Glucuronide diffusion extracellular to periplasm, no gene assigned.
- 2-Hydroxymetronidazole Glucuronide [periplasm] + H+ [periplasm] → 2-Hydroxymetronidazole Glucuronide [cytosol] + H+ [cytosol]. Glucuronate transport in via proton symport 2-Hydroxymetronidazole Glucuronide, periplasmatic, no gene assigned.
- 2-Hydroxymetronidazole [cytosol] → 2-Hydroxymetronidazole [periplasm]. beta-glucuronidase reaction product export 2-Hydroxymetronidazole, periplasmatic, no gene assigned.
- 2-Hydroxymetronidazole [extracellular space] ⇌ 2-Hydroxymetronidazole [periplasm]. 2-Hydroxymetronidazole diffusion extracellular to periplasm, no gene assigned.
- L-dopa [extracellular space] ⇌ L-dopa [periplasm]. L-dopa diffusion extracellular to periplasm, no gene assigned.
- L-dopa [periplasm] + Dopamine [cytosol] ⇌ L-dopa [cytosol] + Dopamine [periplasm]. L-Dopa/Dopamine antiport, periplasmatic, no gene assigned.
- Dopamine [extracellular space] ⇌ Dopamine [periplasm]. Dopamine diffusion extracellular to periplasm, no gene assigned.
- 3-hydroxy S-ibuprofen-glucuronide [extracellular space] ⇌ 3-hydroxy S-ibuprofen-glucuronide [periplasm]. 3-hydroxy S-ibuprofen-glucuronide diffusion extracellular to periplasm, no gene assigned.
- 3-hydroxy S-ibuprofen-glucuronide [periplasm] + H+ [periplasm] → 3-hydroxy S-ibuprofen-glucuronide [cytosol] + H+ [cytosol]. Glucuronate transport in via proton symport (in),3-hydroxy S-ibuprofen-glucuronide, periplasmatic, no gene assigned.
- 3-hydroxy S-ibuprofen [cytosol] → 3-hydroxy S-ibuprofen [periplasm]. beta-glucuronidase reaction product export,3-hydroxy S-ibuprofen, periplasmatic, no gene assigned.
- 3-hydroxy S-ibuprofen [extracellular space] ⇌ 3-hydroxy S-ibuprofen [periplasm]. 3-hydroxy S-ibuprofen diffusion extracellular to periplasm, no gene assigned.
- 3-methoxy-acetaminophen [cytosol] → 3-methoxy-acetaminophen [periplasm]. beta-glucuronidase reaction product export 3-methoxy-acetaminophen, periplasmatic, no gene assigned.
- 3-methoxy-acetaminophen [extracellular space] ⇌ 3-methoxy-acetaminophen [periplasm]. 3-methoxy-acetaminophen diffusion extracellular to periplasm, no gene assigned.
- 3-Hydroxy Carbamazepine Glucuronide [extracellular space] ⇌ 3-Hydroxy Carbamazepine Glucuronide [periplasm]. 3-Hydroxy Carbamazepine Glucuronide diffusion extracellular to periplasm, no gene assigned.
- 3-Hydroxy Carbamazepine Glucuronide [periplasm] + H+ [periplasm] → 3-Hydroxy Carbamazepine Glucuronide [cytosol] + H+ [cytosol]. Glucuronate transport in via proton symport 3-Hydroxy Carbamazepine Glucuronide, periplasmatic, no gene assigned.
- 3-Hydroxycarbamazepine [cytosol] → 3-Hydroxycarbamazepine [periplasm]. beta-glucuronidase reaction product export 3-Hydroxycarbamazepine, periplasmatic, no gene assigned.
- 3-Hydroxycarbamazepine [extracellular space] ⇌ 3-Hydroxycarbamazepine [periplasm]. 3-Hydroxycarbamazepine diffusion extracellular to periplasm, no gene assigned.
- 3-Hydroxydesloratadine Glucuronide [extracellular space] ⇌ 3-Hydroxydesloratadine Glucuronide [periplasm]. 3-Hydroxydesloratadine Glucuronide diffusion extracellular to periplasm, no gene assigned.
- 3-Hydroxydesloratadine Glucuronide [periplasm] + H+ [periplasm] → 3-Hydroxydesloratadine Glucuronide [cytosol] + H+ [cytosol]. Glucuronate transport in via proton symport 3-Hydroxydesloratadine Glucuronide, periplasmatic, no gene assigned.
- 3-Hydroxydesloratadine [cytosol] → 3-Hydroxydesloratadine [periplasm]. beta-glucuronidase reaction product export 3-Hydroxydesloratadine, periplasmatic, no gene assigned.
- 3-Hydroxydesloratadine [extracellular space] ⇌ 3-Hydroxydesloratadine [periplasm]. 3-Hydroxydesloratadine diffusion extracellular to periplasm, no gene assigned.
- 3-Hydroxy N-Desethylamiodarone Glucuronide (3-Hydroxy_MDEA_Glc) (M15) [extracellular space] ⇌ 3-Hydroxy N-Desethylamiodarone Glucuronide (3-Hydroxy_MDEA_Glc) (M15) [periplasm]. 3-Hydroxy N-Desethylamiodarone Glucuronide (3-Hydroxy_MDEA_Glc) (M15) diffusion extracellular to periplasm, no gene assigned.
- 3-Hydroxy N-Desethylamiodarone Glucuronide (3-Hydroxy_MDEA_Glc) (M15) [periplasm] + H+ [periplasm] → 3-Hydroxy N-Desethylamiodarone Glucuronide (3-Hydroxy_MDEA_Glc) (M15) [cytosol] + H+ [cytosol]. Glucuronate transport in via proton symport 3-Hydroxy N-Desethylamiodarone Glucuronide (3-Hydroxy_MDEA_Glc) (M15), periplasmatic, no gene assigned.
- 3-Hydroxy N-Desethylamiodarone (3-Hydroxy_MDEA) (M8) [cytosol] → 3-Hydroxy N-Desethylamiodarone (3-Hydroxy_MDEA) (M8) [periplasm]. beta-glucuronidase reaction product export 3-Hydroxy N-Desethylamiodarone (3-Hydroxy_MDEA) (M8), periplasmatic, no gene assigned.
- 3-Hydroxy N-Desethylamiodarone (3-Hydroxy_MDEA) (M8) [extracellular space] ⇌ 3-Hydroxy N-Desethylamiodarone (3-Hydroxy_MDEA) (M8) [periplasm]. 3-Hydroxy N-Desethylamiodarone (3-Hydroxy_MDEA) (M8) diffusion extracellular to periplasm, no gene assigned.
- 3-Hydroxymorphinan O-Glucuronide [extracellular space] ⇌ 3-Hydroxymorphinan O-Glucuronide [periplasm]. 3-Hydroxymorphinan O-Glucuronide diffusion extracellular to periplasm, no gene assigned.
- 3-Hydroxymorphinan O-Glucuronide [periplasm] + H+ [periplasm] → 3-Hydroxymorphinan O-Glucuronide [cytosol] + H+ [cytosol]. Glucuronate transport in via proton symport 3-Hydroxymorphinan O-Glucuronide, periplasmatic, no gene assigned.
- 3-Hydroxymorphinan [cytosol] → 3-Hydroxymorphinan [periplasm]. beta-glucuronidase reaction product export 3-Hydroxymorphinan, periplasmatic, no gene assigned.
- 3-Hydroxymorphinan [extracellular space] ⇌ 3-Hydroxymorphinan [periplasm]. 3-Hydroxymorphinan diffusion extracellular to periplasm, no gene assigned.
- 4-Aminobutanoate [extracellular space] ⇌ 4-Aminobutanoate [periplasm]. 4-Aminobutanoate diffusion extracellular to periplasm, no gene assigned.
- 4-Aminobutanoate [periplasm] + H+ [periplasm] → 4-Aminobutanoate [cytosol] + H+ [cytosol]. 4-aminobutyrate reversible transport in via proton symport, irreversible, periplasmatic, no gene assigned.
- 4-Aminobutanoate [cytosol] + L-glutamate [periplasm] ⇌ 4-Aminobutanoate [periplasm] + L-glutamate [cytosol]. 4-aminobutyrate/glutamate antiport, periplasmatic, no gene assigned.
- 4-Aminobenzoate [extracellular space] ⇌ 4-Aminobenzoate [periplasm]. 4-Aminobenzoate diffusion extracellular to periplasm, no gene assigned.
- 4-Aminobenzoate [periplasm] + H+ [periplasm] → 4-Aminobenzoate [cytosol] + H+ [cytosol]. 4-aminobenzoic acid transport via proton symport, periplasmatic, no gene assigned.
- 4-Dehydroxytempol 1-O-Glucuronide [extracellular space] ⇌ 4-Dehydroxytempol 1-O-Glucuronide [periplasm]. 4-Dehydroxytempol 1-O-Glucuronide diffusion extracellular to periplasm, no gene assigned.
- 4-Dehydroxytempol 1-O-Glucuronide [periplasm] + H+ [periplasm] → 4-Dehydroxytempol 1-O-Glucuronide [cytosol] + H+ [cytosol]. Glucuronate transport in via proton symport 4-Dehydroxytempol 1-O-Glucuronide, periplasmatic, no gene assigned.
- 4-Dehydroxytempol [cytosol] → 4-Dehydroxytempol [periplasm]. beta-glucuronidase reaction product export 4-Dehydroxytempol, periplasmatic, no gene assigned.
- 4-Dehydroxytempol [extracellular space] ⇌ 4-Dehydroxytempol [periplasm]. 4-Dehydroxytempol diffusion extracellular to periplasm, no gene assigned.
- 4-OH-midazolam-glucuronide [extracellular space] ⇌ 4-OH-midazolam-glucuronide [periplasm]. 4-OH-midazolam-glucuronide diffusion extracellular to periplasm, no gene assigned.
- 4-OH-midazolam-glucuronide [periplasm] + H+ [periplasm] → 4-OH-midazolam-glucuronide [cytosol] + H+ [cytosol]. Glucuronate transport in via proton symport 4-OH-midazolam-glucuronide, periplasmatic, no gene assigned.
- 4-OH-midazolam [cytosol] → 4-OH-midazolam [periplasm]. beta-glucuronidase reaction product export 4-OH-midazolam, periplasmatic, no gene assigned.
- 4-OH-midazolam [extracellular space] ⇌ 4-OH-midazolam [periplasm]. 4-OH-midazolam diffusion extracellular to periplasm, no gene assigned.
- 4-Hydroxydiclofenac Glucuronide [extracellular space] ⇌ 4-Hydroxydiclofenac Glucuronide [periplasm]. 4-Hydroxydiclofenac Glucuronide diffusion extracellular to periplasm, no gene assigned.
- 4-Hydroxydiclofenac Glucuronide [periplasm] + H+ [periplasm] → 4-Hydroxydiclofenac Glucuronide [cytosol] + H+ [cytosol]. Glucuronate transport in via proton symport 4-Hydroxydiclofenac Glucuronide, periplasmatic, no gene assigned.
- 4-Hydroxydiclofenac [cytosol] → 4-Hydroxydiclofenac [periplasm]. beta-glucuronidase reaction product export 4-Hydroxydiclofenac, periplasmatic, no gene assigned.
- 4-Hydroxydiclofenac [extracellular space] ⇌ 4-Hydroxydiclofenac [periplasm]. 4-Hydroxydiclofenac diffusion extracellular to periplasm, no gene assigned.
- 4-Hydroxybenzyl Ketoprofen Glucuronide [extracellular space] ⇌ 4-Hydroxybenzyl Ketoprofen Glucuronide [periplasm]. 4-Hydroxybenzyl Ketoprofen Glucuronide diffusion extracellular to periplasm, no gene assigned.
- 4-Hydroxybenzyl Ketoprofen Glucuronide [periplasm] + H+ [periplasm] → 4-Hydroxybenzyl Ketoprofen Glucuronide [cytosol] + H+ [cytosol]. Glucuronate transport in via proton symport 4-Hydroxybenzyl Ketoprofen Glucuronide, periplasmatic, no gene assigned.
- 4-Hydroxybenzyl Ketoprofen [cytosol] → 4-Hydroxybenzyl Ketoprofen [periplasm]. beta-glucuronidase reaction product export 4-Hydroxybenzyl Ketoprofen, periplasmatic, no gene assigned.
- 4-Hydroxybenzyl Ketoprofen [extracellular space] ⇌ 4-Hydroxybenzyl Ketoprofen [periplasm]. 4-Hydroxybenzyl Ketoprofen diffusion extracellular to periplasm, no gene assigned.
- 4-Hydroxy Levamisole Glucuronide [extracellular space] ⇌ 4-Hydroxy Levamisole Glucuronide [periplasm]. 4-Hydroxy Levamisole Glucuronide diffusion extracellular to periplasm, no gene assigned.
- 4-Hydroxy Levamisole Glucuronide [periplasm] + H+ [periplasm] → 4-Hydroxy Levamisole Glucuronide [cytosol] + H+ [cytosol]. Glucuronate transport in via proton symport 4-Hydroxy Levamisole Glucuronide, periplasmatic, no gene assigned.
- 4-Hydroxy Levamisole (M1) [cytosol] → 4-Hydroxy Levamisole (M1) [periplasm]. beta-glucuronidase reaction product export 4-Hydroxy Levamisole (M1), periplasmatic, no gene assigned.
- 4-Hydroxy Levamisole (M1) [extracellular space] ⇌ 4-Hydroxy Levamisole (M1) [periplasm]. 4-Hydroxy Levamisole (M1) diffusion extracellular to periplasm, no gene assigned.
- 4-Hydroxymethamphetamine Glucuronide [extracellular space] ⇌ 4-Hydroxymethamphetamine Glucuronide [periplasm]. 4-Hydroxymethamphetamine Glucuronide diffusion extracellular to periplasm, no gene assigned.
- 4-Hydroxymethamphetamine Glucuronide [periplasm] + H+ [periplasm] → 4-Hydroxymethamphetamine Glucuronide [cytosol] + H+ [cytosol]. Glucuronate transport in via proton symport 4-Hydroxymethamphetamine Glucuronide, periplasmatic, no gene assigned.
- 4-Hydroxymethamphetamine [cytosol] → 4-Hydroxymethamphetamine [periplasm]. beta-glucuronidase reaction product export 4-Hydroxymethamphetamine, periplasmatic, no gene assigned.
- 4-Hydroxymethamphetamine [extracellular space] ⇌ 4-Hydroxymethamphetamine [periplasm]. 4-Hydroxymethamphetamine diffusion extracellular to periplasm, no gene assigned.
- 4-Hydroxypropranolol Glucuronide [extracellular space] ⇌ 4-Hydroxypropranolol Glucuronide [periplasm]. 4-Hydroxypropranolol Glucuronide diffusion extracellular to periplasm, no gene assigned.
- 4-Hydroxypropranolol Glucuronide [periplasm] + H+ [periplasm] → 4-Hydroxypropranolol Glucuronide [cytosol] + H+ [cytosol]. Glucuronate transport in via proton symport 4-Hydroxypropranolol Glucuronide, periplasmatic, no gene assigned.
- 4-Hydroxypropanolol [cytosol] → 4-Hydroxypropanolol [periplasm]. beta-glucuronidase reaction product export 4-Hydroxypropanolol, periplasmatic, no gene assigned.
- 4-Hydroxypropanolol [extracellular space] ⇌ 4-Hydroxypropanolol [periplasm]. 4-Hydroxypropanolol diffusion extracellular to periplasm, no gene assigned.
- 4-Hydroxy Triazolam Glucuronide [extracellular space] ⇌ 4-Hydroxy Triazolam Glucuronide [periplasm]. 4-Hydroxy Triazolam Glucuronide diffusion extracellular to periplasm, no gene assigned.
- 4-Hydroxy Triazolam Glucuronide [periplasm] + H+ [periplasm] → 4-Hydroxy Triazolam Glucuronide [cytosol] + H+ [cytosol]. Glucuronate transport in via proton symport 4-Hydroxy Triazolam Glucuronide, periplasmatic, no gene assigned.
- 4-Hydroxytriazolam [cytosol] → 4-Hydroxytriazolam [periplasm]. beta-glucuronidase reaction product export 4-Hydroxytriazolam, periplasmatic, no gene assigned.
- 4-Hydroxytriazolam [extracellular space] ⇌ 4-Hydroxytriazolam [periplasm]. 4-Hydroxytriazolam diffusion extracellular to periplasm, no gene assigned.
- 4-Hydroxyvoriconazole Glucuronide [extracellular space] ⇌ 4-Hydroxyvoriconazole Glucuronide [periplasm]. 4-Hydroxyvoriconazole Glucuronide diffusion extracellular to periplasm, no gene assigned.
- 4-Hydroxyvoriconazole Glucuronide [periplasm] + H+ [periplasm] → 4-Hydroxyvoriconazole Glucuronide [cytosol] + H+ [cytosol]. Glucuronate transport in via proton symport 4-Hydroxyvoriconazole Glucuronide, periplasmatic, no gene assigned.
- 4-Hydroxyvoriconazole [cytosol] → 4-Hydroxyvoriconazole [periplasm]. beta-glucuronidase reaction product export 4-Hydroxyvoriconazole, periplasmatic, no gene assigned.
- 4-Hydroxyvoriconazole [extracellular space] ⇌ 4-Hydroxyvoriconazole [periplasm]. 4-Hydroxyvoriconazole diffusion extracellular to periplasm, no gene assigned.
- 5-Aminosalicylic Acid (Mesalamine) [extracellular space] ⇌ 5-Aminosalicylic Acid (Mesalamine) [periplasm]. 5-aminosalicylic acid (Mesalamine) diffusion extracellular to periplasm, no gene assigned.
- 5-Aminosalicylic Acid (Mesalamine) [periplasm] ⇌ 5-Aminosalicylic Acid (Mesalamine) [cytosol]. 5-aminosalicylic acid permease, periplasmatic, no gene assigned.
- 5-Fluorouracil [extracellular space] ⇌ 5-Fluorouracil [periplasm]. 5-Fluorouracil diffusion extracellular to periplasm, no gene assigned.
- 5-Fluorouracil [periplasm] ⇌ 5-Fluorouracil [cytosol]. 5-Fluorouracil transport via Faciliated Diffusion, periplasmatic, no gene assigned.
- 5-Methyltetrahydrofolate [extracellular space] ⇌ 5-Methyltetrahydrofolate [periplasm]. 5-Methyltetrahydrofolate diffusion extracellular to periplasm, no gene assigned.
- 5-hydroxy-fluvastatin-glucuronide [extracellular space] ⇌ 5-hydroxy-fluvastatin-glucuronide [periplasm]. 5-hydroxy-fluvastatin-glucuronide diffusion extracellular to periplasm, no gene assigned.
- 5-hydroxy-fluvastatin-glucuronide [periplasm] + H+ [periplasm] → 5-hydroxy-fluvastatin-glucuronide [cytosol] + H+ [cytosol]. Glucuronate transport in via proton symport 5-hydroxy-fluvastatin-glucuronide, periplasmatic, no gene assigned.
- 5-hydroxy-fluvastatin [cytosol] → 5-hydroxy-fluvastatin [periplasm]. beta-glucuronidase reaction product export 5-hydroxy-fluvastatin, periplasmatic, no gene assigned.
- 5-hydroxy-fluvastatin [extracellular space] ⇌ 5-hydroxy-fluvastatin [periplasm]. 5-hydroxy-fluvastatin diffusion extracellular to periplasm, no gene assigned.
- 5-Hydroxy-Sulfapyridine-O-Glucuronide [extracellular space] ⇌ 5-Hydroxy-Sulfapyridine-O-Glucuronide [periplasm]. 5-Hydroxy-Sulfapyridine-O-Glucuronide diffusion extracellular to periplasm, no gene assigned.
- 5-Hydroxy-Sulfapyridine-O-Glucuronide [periplasm] + H+ [periplasm] → 5-Hydroxy-Sulfapyridine-O-Glucuronide [cytosol] + H+ [cytosol]. Glucuronate transport in via proton symport 5-Hydroxy-Sulfapyridine-O-Glucuronide, periplasmatic, no gene assigned.
- 5-Hydroxy-Sulfapyridine [cytosol] → 5-Hydroxy-Sulfapyridine [periplasm]. beta-glucuronidase reaction product export 5-Hydroxy-Sulfapyridine, periplasmatic, no gene assigned.
- 5-Hydroxy-Sulfapyridine [extracellular space] ⇌ 5-Hydroxy-Sulfapyridine [periplasm]. 5-Hydroxy-Sulfapyridine diffusion extracellular to periplasm, no gene assigned.
- 6-beta-OH-gliclazide-glucuronide [extracellular space] ⇌ 6-beta-OH-gliclazide-glucuronide [periplasm]. 6-beta-OH-gliclazide-glucuronide diffusion extracellular to periplasm, no gene assigned.
- 6-beta-OH-gliclazide-glucuronide [periplasm] + H+ [periplasm] → 6-beta-OH-gliclazide-glucuronide [cytosol] + H+ [cytosol]. Glucuronate transport in via proton symport 6-beta-OH-gliclazide-glucuronide, periplasmatic, no gene assigned.
- 6-beta-OH-gliclazide [cytosol] → 6-beta-OH-gliclazide [periplasm]. beta-glucuronidase reaction product export 6-beta-OH-gliclazide, periplasmatic, no gene assigned.
- 6-beta-OH-gliclazide [extracellular space] ⇌ 6-beta-OH-gliclazide [periplasm]. 6-beta-OH-gliclazide diffusion extracellular to periplasm, no gene assigned.
- 6-hydroxy-fluvastatin-glucuronide [extracellular space] ⇌ 6-hydroxy-fluvastatin-glucuronide [periplasm]. 6-hydroxy-fluvastatin-glucuronide diffusion extracellular to periplasm, no gene assigned.
- 6-hydroxy-fluvastatin-glucuronide [periplasm] + H+ [periplasm] → 6-hydroxy-fluvastatin-glucuronide [cytosol] + H+ [cytosol]. Glucuronate transport in via proton symport 6-hydroxy-fluvastatin-glucuronide, periplasmatic, no gene assigned.
- 6-hydroxy-fluvastatin [cytosol] → 6-hydroxy-fluvastatin [periplasm]. beta-glucuronidase reaction product export 6-hydroxy-fluvastatin, periplasmatic, no gene assigned.
- 6-hydroxy-fluvastatin [extracellular space] ⇌ 6-hydroxy-fluvastatin [periplasm]. 6-hydroxy-fluvastatin diffusion extracellular to periplasm, no gene assigned.
- 7-Aminoclonazepam [extracellular space] ⇌ 7-Aminoclonazepam [periplasm]. 7-Aminoclonazepam diffusion extracellular to periplasm, no gene assigned.
- 7-beta-OH-gliclazide-glucuronide [extracellular space] ⇌ 7-beta-OH-gliclazide-glucuronide [periplasm]. 7-beta-OH-gliclazide-glucuronide diffusion extracellular to periplasm, no gene assigned.
- 7-beta-OH-gliclazide-glucuronide [periplasm] + H+ [periplasm] → 7-beta-OH-gliclazide-glucuronide [cytosol] + H+ [cytosol]. Glucuronate transport in via proton symport (in),7-beta-OH-gliclazide-glucuronide, periplasmatic, no gene assigned.
- 7-beta-OH-gliclazide [cytosol] → 7-beta-OH-gliclazide [periplasm]. beta-glucuronidase reaction product export,7-beta-OH-gliclazide, periplasmatic, no gene assigned.
- 7-beta-OH-gliclazide [extracellular space] ⇌ 7-beta-OH-gliclazide [periplasm]. 7-beta-OH-gliclazide diffusion extracellular to periplasm, no gene assigned.
- 7-Dehydrochenodeoxycholate [extracellular space] ⇌ 7-Dehydrochenodeoxycholate [periplasm]. 7-Dehydrochenodeoxycholate diffusion extracellular to periplasm, no gene assigned.
- 3alpha,12alpha-Dihydroxy-7-oxo-5beta-cholanate [extracellular space] ⇌ 3alpha,12alpha-Dihydroxy-7-oxo-5beta-cholanate [periplasm]. 3alpha,12alpha-Dihydroxy-7-oxo-5beta-cholanate diffusion extracellular to periplasm, no gene assigned.
- 3alpha,12alpha-Dihydroxy-7-oxo-5beta-cholanate [periplasm] + H+ [periplasm] ⇌ 3alpha,12alpha-Dihydroxy-7-oxo-5beta-cholanate [cytosol] + H+ [cytosol]. Bile acid transport, 7-Dehydrocholate, periplasmatic, no gene assigned.
- 7-hydroxy-Efavirenz Glucuronide [extracellular space] ⇌ 7-hydroxy-Efavirenz Glucuronide [periplasm]. 7-hydroxy-Efavirenz Glucuronide diffusion extracellular to periplasm, no gene assigned.
- 7-hydroxy-Efavirenz Glucuronide [periplasm] + H+ [periplasm] → 7-hydroxy-Efavirenz Glucuronide [cytosol] + H+ [cytosol]. Glucuronate transport in via proton symport 7-hydroxy-Efavirenz Glucuronide, periplasmatic, no gene assigned.
- 7-hydroxy-Efavirenz [cytosol] → 7-hydroxy-Efavirenz [periplasm]. beta-glucuronidase reaction product export 7-hydroxy-Efavirenz, periplasmatic, no gene assigned.
- 7-hydroxy-Efavirenz [extracellular space] ⇌ 7-hydroxy-Efavirenz [periplasm]. 7-hydroxy-Efavirenz diffusion extracellular to periplasm, no gene assigned.
- 8,14-Dihydroxyefavirenz Glucuronide [extracellular space] ⇌ 8,14-Dihydroxyefavirenz Glucuronide [periplasm]. 8,14-Dihydroxyefavirenz Glucuronide diffusion extracellular to periplasm, no gene assigned.
- 8,14-Dihydroxyefavirenz Glucuronide [periplasm] + H+ [periplasm] → 8,14-Dihydroxyefavirenz Glucuronide [cytosol] + H+ [cytosol]. Glucuronate transport in via proton symport 8 14-Dihydroxyefavirenz Glucuronide, periplasmatic, no gene assigned.
- 8,14-Dihydroxyefavirenz [cytosol] → 8,14-Dihydroxyefavirenz [periplasm]. beta-glucuronidase reaction product export 8 14-Dihydroxyefavirenz, periplasmatic, no gene assigned.
- 8,14-Dihydroxyefavirenz [extracellular space] ⇌ 8,14-Dihydroxyefavirenz [periplasm]. 8,14-Dihydroxyefavirenz diffusion extracellular to periplasm, no gene assigned.
- 8-hydroxy-Efavirenz Glucuronide [extracellular space] ⇌ 8-hydroxy-Efavirenz Glucuronide [periplasm]. 8-hydroxy-Efavirenz Glucuronide diffusion extracellular to periplasm, no gene assigned.
- 8-hydroxy-Efavirenz Glucuronide [periplasm] + H+ [periplasm] → 8-hydroxy-Efavirenz Glucuronide [cytosol] + H+ [cytosol]. Glucuronate transport in via proton symport 8-hydroxy-Efavirenz Glucuronide, periplasmatic, no gene assigned.
- 8-hydroxy-Efavirenz [cytosol] → 8-hydroxy-Efavirenz [periplasm]. beta-glucuronidase reaction product export 8-hydroxy-Efavirenz, periplasmatic, no gene assigned.
- 8-hydroxy-Efavirenz [extracellular space] ⇌ 8-hydroxy-Efavirenz [periplasm]. 8-hydroxy-Efavirenz diffusion extracellular to periplasm, no gene assigned.
- N-Acetyl-5-Aminosalicylic Acid [cytosol] ⇌ N-Acetyl-5-Aminosalicylic Acid [periplasm]. N-Acetyl-5-Aminosalicylic Acid permease, periplasmatic, no gene assigned.
- N-Acetyl-5-Aminosalicylic Acid [extracellular space] ⇌ N-Acetyl-5-Aminosalicylic Acid [periplasm]. N-Acetyl-5-Aminosalicylic Acid diffusion extracellular to periplasm, no gene assigned.
- Acetaldehyde [extracellular space] ⇌ Acetaldehyde [periplasm]. acetaldehyde diffusion extracellular to periplasm, no gene assigned.
- Acetaldehyde [periplasm] ⇌ Acetaldehyde [cytosol]. Acetaldehyde Reversible Transport, periplasmatic, no gene assigned.
- N-acetyl-D-glucosamine [extracellular space] ⇌ N-acetyl-D-glucosamine [periplasm]. N-acetyl-D-glucosamine diffusion extracellular to periplasm, no gene assigned.
- N-acetyl-D-glucosamine [periplasm] + Phosphoenolpyruvate [cytosol] → N-acetyl-D-glucosamine 6-phosphate(2-) [cytosol] + Pyruvate [cytosol]. N-Acetyl-D-glucosamine transport via PEP:Pyr PTS, periplasmatic, no gene assigned.
- N-Acetylisoniazid [cytosol] ⇌ N-Acetylisoniazid [periplasm]. N-Acetylisoniazid permease, periplasmatic, no gene assigned.
- N-Acetylisoniazid [extracellular space] ⇌ N-Acetylisoniazid [periplasm]. N-Acetylisoniazid diffusion extracellular to periplasm, no gene assigned.
- Acetaminophen glucuronide [extracellular space] ⇌ Acetaminophen glucuronide [periplasm]. Acetaminophen glucuronide diffusion extracellular to periplasm, no gene assigned.
- Acetaminophen glucuronide [periplasm] + H+ [periplasm] → Acetaminophen glucuronide [cytosol] + H+ [cytosol]. Glucuronate transport in via proton symport Acetaminophen glucuronide, periplasmatic, no gene assigned.
- Acetaminophen Glucuronide [extracellular space] ⇌ Acetaminophen Glucuronide [periplasm]. Acetaminophen Glucuronide diffusion extracellular to periplasm, no gene assigned.
- Acetaminophen Glucuronide [periplasm] + H+ [periplasm] → Acetaminophen Glucuronide [cytosol] + H+ [cytosol]. Glucuronate transport in via proton symport Acetaminophen Glucuronide, periplasmatic, no gene assigned.
- acetaminophen/ paracetamol [cytosol] → acetaminophen/ paracetamol [periplasm]. beta-glucuronidase reaction product export Acetaminophen, periplasmatic, no gene assigned.
- acetaminophen/ paracetamol [extracellular space] ⇌ acetaminophen/ paracetamol [periplasm]. acetaminophen/ paracetamol diffusion extracellular to periplasm, no gene assigned.
- Acetyl 4-Aminobenzoylglycine Glucuronide [extracellular space] ⇌ Acetyl 4-Aminobenzoylglycine Glucuronide [periplasm]. Acetyl 4-Aminobenzoylglycine Glucuronide diffusion extracellular to periplasm, no gene assigned.
- Acetyl 4-Aminobenzoylglycine Glucuronide [periplasm] + H+ [periplasm] → Acetyl 4-Aminobenzoylglycine Glucuronide [cytosol] + H+ [cytosol]. Glucuronate transport in via proton symport Acetyl 4-Aminobenzoylglycine Glucuronide, periplasmatic, no gene assigned.
- Acetyl 4-Aminobenzoylglycine [cytosol] → Acetyl 4-Aminobenzoylglycine [periplasm]. beta-glucuronidase reaction product export Acetyl 4-Aminobenzoylglycine, periplasmatic, no gene assigned.
- Acetyl 4-Aminobenzoylglycine [extracellular space] ⇌ Acetyl 4-Aminobenzoylglycine [periplasm]. Acetyl 4-Aminobenzoylglycine diffusion extracellular to periplasm, no gene assigned.
- Acetate [extracellular space] ⇌ Acetate [periplasm]. acetate diffusion extracellular to periplasm, no gene assigned.
- Acetate [periplasm] ⇌ Acetate [cytosol]. acetate transporter, periplasmatic, no gene assigned.
- Adenosine [extracellular space] ⇌ Adenosine [periplasm]. Adenosine diffusion extracellular to periplasm, no gene assigned.
- Adenosine [periplasm] + H+ [periplasm] ⇌ Adenosine [cytosol] + H+ [cytosol]. Adenosine Transport Cnt3, periplasmatic, no gene assigned.
- Adenosylcobalamin [extracellular space] ⇌ Adenosylcobalamin [periplasm]. Adenosylcobalamin diffusion extracellular to periplasm, no gene assigned.
- Adenosylcobalamin [periplasm] + ATP [cytosol] + H2O [cytosol] → Adenosylcobalamin [cytosol] + ADP [cytosol] + H+ [cytosol] + phosphate [cytosol]. Adenosylcobalamin transport via ABC system, periplasmatic, no gene assigned.
- Adenosylcobalamin [cytosol] → Adenosylcobalamin [periplasm]. Release of B12 by SIMPle Diffusion, periplasmatic, no gene assigned.
- 2-Oxoglutarate [extracellular space] ⇌ 2-Oxoglutarate [periplasm]. 2-Oxoglutarate diffusion extracellular to periplasm, no gene assigned.
- 2-Oxoglutarate [periplasm] + H+ [periplasm] ⇌ 2-Oxoglutarate [cytosol] + H+ [cytosol]. 2-oxoglutarate reversible transport via symport, periplasmatic, no gene assigned.
- L-alanyl-L-aspartate [extracellular space] ⇌ L-alanyl-L-aspartate [periplasm]. L-alanyl-L-aspartate diffusion extracellular to periplasm, no gene assigned.
- L-alanyl-L-aspartate [periplasm] + ATP [cytosol] + H2O [cytosol] → ADP [cytosol] + L-alanyl-L-aspartate [cytosol] + H+ [cytosol] + phosphate [cytosol]. L-alanyl-L-aspartate transport via ABC system, periplasmatic, no gene assigned.